A KEGG organism pathway
Organism: Aeromonas hydrophila subsp. hydrophila AL09-71 (Prokaryotes > Bacteria > other Gammaproteobacteria > Aeromonas)
Projected from a reference pathway through KEGG orthologs, so not all of it need apply to this organism.

[Reaction sequence 1 (genes listed for only part of it)]
(1) D-Glyceraldehyde 3-phosphate + Pyruvate <=> 1-Deoxy-D-xylulose 5-phosphate. Pyruvate + D-Glyceraldehyde 3-phosphate <=> 1-Deoxy-D-xylulose 5-phosphate + CO2 (R05636, EC 2.2.1.7). Catalysed by 1-deoxy-D-xylulose-5-phosphate synthase: V428_18410.
(2) 1-Deoxy-D-xylulose 5-phosphate => 2-C-Methyl-D-erythritol 4-phosphate. 2-C-Methyl-D-erythritol 4-phosphate + NADP+ <=> 1-Deoxy-D-xylulose 5-phosphate + NADPH + H+ (R05688, EC 1.1.1.267). Catalysed by 1-deoxy-D-xylulose-5-phosphate reductoisomerase: V428_06500.
(3) 2-C-Methyl-D-erythritol 4-phosphate => 4-(Cytidine 5'-diphospho)-2-C-methyl-D-erythritol. 2-C-Methyl-D-erythritol 4-phosphate + CTP <=> 4-(Cytidine 5'-diphospho)-2-C-methyl-D-erythritol + Diphosphate (R05633, EC 2.7.7.60). Catalysed by 2-C-methyl-D-erythritol 4-phosphate cytidylyltransferase: V428_04380.
(4) 4-(Cytidine 5'-diphospho)-2-C-methyl-D-erythritol => 2-Phospho-4-(cytidine 5'-diphospho)-2-C-methyl-D-erythritol. 4-(Cytidine 5'-diphospho)-2-C-methyl-D-erythritol + ATP <=> 2-Phospho-4-(cytidine 5'-diphospho)-2-C-methyl-D-erythritol + ADP (R05634, EC 2.7.1.148). Catalysed by 4-diphosphocytidyl-2-C-methyl-D-erythritol kinase: V428_17565.
(5) 2-Phospho-4-(cytidine 5'-diphospho)-2-C-methyl-D-erythritol => 2-C-Methyl-D-erythritol 2,4-cyclodiphosphate. 2-Phospho-4-(cytidine 5'-diphospho)-2-C-methyl-D-erythritol <=> 2-C-Methyl-D-erythritol 2,4-cyclodiphosphate + CMP (R05637, EC 4.6.1.12). Catalysed by 2-C-methyl-D-erythritol 2,4-cyclodiphosphate synthase: ispF (V428_04385).
(6) 2-C-Methyl-D-erythritol 2,4-cyclodiphosphate => 1-Hydroxy-2-methyl-2-butenyl 4-diphosphate. 2-C-Methyl-D-erythritol 2,4-cyclodiphosphate + 2 Reduced ferredoxin <=> 1-Hydroxy-2-methyl-2-butenyl 4-diphosphate + H2O + 2 Oxidized ferredoxin (R08689, EC 1.17.7.1). Catalysed by (E)-4-hydroxy-3-methylbut-2-enyl-diphosphate synthase: V428_09960. Alternatively: 1-Hydroxy-2-methyl-2-butenyl 4-diphosphate + H2O + Oxidized flavodoxin <=> 2-C-Methyl-D-erythritol 2,4-cyclodiphosphate + Reduced flavodoxin (R10859, EC 1.17.7.3). Catalysed by (E)-4-hydroxy-3-methylbut-2-enyl-diphosphate synthase: V428_09960.
(7) 1-Hydroxy-2-methyl-2-butenyl 4-diphosphate => Isopentenyl diphosphate. 1-Hydroxy-2-methyl-2-butenyl 4-diphosphate + 2 Reduced ferredoxin + 2 H+ <=> Isopentenyl diphosphate + 2 Oxidized ferredoxin + H2O (R05884, EC 1.17.7.4). Catalysed by 4-hydroxy-3-methylbut-2-en-1-yl diphosphate reductase: ispH (V428_03670).
(8) Isopentenyl diphosphate <=> Dimethylallyl diphosphate. Reaction R01123. No gene is listed for this step.

[Reaction sequence 2 (genes listed for only part of it)]
(1) Dimethylallyl diphosphate + Isopentenyl diphosphate => Geranyl diphosphate. Dimethylallyl diphosphate + Isopentenyl diphosphate <=> Diphosphate + Geranyl diphosphate (R01658, EC 2.5.1.1). Catalysed by farnesyl diphosphate synthase: V428_18405.
(2) Geranyl diphosphate + Isopentenyl diphosphate => trans,trans-Farnesyl diphosphate. Geranyl diphosphate + Isopentenyl diphosphate <=> Diphosphate + trans,trans-Farnesyl diphosphate (R02003, EC 2.5.1.10). Catalysed by farnesyl diphosphate synthase: V428_18405.
(3) trans,trans-Farnesyl diphosphate + Isopentenyl diphosphate => Geranylgeranyl diphosphate. Reaction R02061. No gene is listed for this step.

[Further reactions]
Acetyl-CoA <=> Acetoacetyl-CoA. 2 Acetyl-CoA <=> CoA + Acetoacetyl-CoA (R00238, EC 2.3.1.9). Catalysed by acetyl-CoA C-acetyltransferase: V428_12715.
trans-Anhydromevalonate 5-phosphate => Isopentenyl phosphate. trans-Anhydromevalonate 5-phosphate <=> Isopentenyl phosphate + CO2 (R12895, EC 4.1.1.126). Catalysed by flavin prenyltransferase: V428_19525.
1-Hydroxy-2-methyl-2-butenyl 4-diphosphate => Dimethylallyl diphosphate. Dimethylallyl diphosphate + 2 Oxidized ferredoxin + H2O <=> 1-Hydroxy-2-methyl-2-butenyl 4-diphosphate + 2 Reduced ferredoxin + 2 H+ (R08210, EC 1.17.7.4). Catalysed by 4-hydroxy-3-methylbut-2-en-1-yl diphosphate reductase: ispH.
trans,trans-Farnesyl diphosphate => di-trans,poly-cis-Undecaprenyl diphosphate. trans,trans-Farnesyl diphosphate + 8 Isopentenyl diphosphate <=> di-trans,poly-cis-Undecaprenyl diphosphate + 8 Diphosphate (R06447, EC 2.5.1.31). Catalysed by undecaprenyl diphosphate synthase: V428_06490.
trans,trans-Farnesyl diphosphate => all-trans-Octaprenyl diphosphate. trans,trans-Farnesyl diphosphate + 5 Isopentenyl diphosphate <=> all-trans-Octaprenyl diphosphate + 5 Diphosphate (R09248, EC 2.5.1.90). Catalysed by octaprenyl-diphosphate synthase: V428_04920.

This pathway is Terpenoid backbone biosynthesis - Aeromonas hydrophila subsp. hydrophila AL09-71.
KEGG pathway ahr00900
Class: Metabolism > Metabolism of terpenoids and polyketides
